Terpenoid backbone biosynthesis in an organism or community that the file does not name
Subsystem of SRR9220580.asm1 (Gibbons-Lab/2021_microbiome_course_data), a genome-scale metabolic model of an organism or community that the file does not name. It holds 6 reactions and 4 genes.
The model file names no subsystems; reactions are grouped by the subsystem or pathway that their identifiers have in BiGG, VMH, KEGG or MetaCyc, so a group may be only a fragment of its pathway.

- 2-C-methyl-D-erythritol 2,4-cyclodiphosphate + Reduced ferredoxin + H+ <=> Oxidized ferredoxin + 1-hydroxy-2-methyl-2-(E)-butenyl 4-diphosphate + H2O in the cytosol. MECDPDH4E, encoded by k141_74_73.
- 1-hydroxy-2-methyl-2-(E)-butenyl 4-diphosphate + H+ + NADPH => Dimethylallyl diphosphate + H2O + NADP+ in the cytosol. 1-hydroxy-2-methyl-2-(E)-butenyl 4-diphosphate reductase (dmpp) (EC 1.17.1.2), encoded by k141_360_160.
- 1-hydroxy-2-methyl-2-(E)-butenyl 4-diphosphate + H+ + NADPH => H2O + Isopentenyl diphosphate + NADP+ in the cytosol. 1-hydroxy-2-methyl-2-(E)-butenyl 4-diphosphate reductase (ipdp) (EC 1.17.1.2), encoded by k141_360_160.
- Geranylgeranyl diphosphate + Isopentenyl diphosphate => All trans Pentaprenyl diphosphate + Diphosphate in the cytosol. Geranylgeranyltranstransferase (EC 2.5.1.81), encoded by k141_21_297 or k141_273_76.
- Isopentenyl diphosphate + All trans Pentaprenyl diphosphate => All trans Hexaprenyl diphosphate + Diphosphate in the cytosol. Trans pentaprenyltranstransferase (EC 2.5.1.-), encoded by k141_21_297.
- 2-C-methyl-D-erythritol 2,4-cyclodiphosphate + NADPH => 1-hydroxy-2-methyl-2-(E)-butenyl 4-diphosphate + H2O + NADP+ in the cytosol. 2C-methyl-D-erythritol 2,4 cyclodiphosphate dehydratase, encoded by k141_74_73.

Genes: k141_360_160, k141_21_297, k141_273_76, k141_74_73